# Vancomycin resistance - Enterobacter cloacae subsp. cloacae ATCC 13047
KEGG pathway enc01502
Organism: Enterobacter cloacae subsp. cloacae ATCC 13047 (Prokaryotes > Bacteria > Enterobacteria > Enterobacter)
The steps and any description are KEGG's general ones. This genome's genes are matched to them by orthology.
Class: Human Diseases > Drug resistance: antimicrobial

## Genes
  ECL_01923: D-alanyl-D-alanine dipeptidase [K08641; EC 3.4.13.22]
  ECL_00889: D-alanine--D-alanine ligase [K01921; EC 6.3.2.4]
  ECL_01137: D-alanyl-alanine synthetase A [K01921; EC 6.3.2.4]
  ECL_00311: alanine racemase [K01775; EC 5.1.1.1]
  ECL_01514: alanine racemase [K01775; EC 5.1.1.1]
  ECL_00883: UDP-N-acetylmuramoyl-tripeptide--D-alanyl-D-alanine ligase [K01929; EC 6.3.2.10]
  ECL_00884: phospho-N-acetylmuramoyl-pentapeptide-transferase [K01000; EC 2.7.8.13]
  ECL_00887: undecaprenyldiphospho-muramoylpentapeptide beta-N-acetylglucosaminyltransferase [K02563; EC 2.4.1.227]
